One subsystem of Generated from BioCyc Pathway/Genome Database (SystemsBioinformatics/pub-data), a genome-scale metabolic model of Pseudomonas putida KT2440: 8 reactions and 6 genes.
The model file names no subsystems; reactions are grouped by the subsystem or pathway that their identifiers have in BiGG, VMH, KEGG or MetaCyc, so a group may be only a fragment of its pathway.

1. 4OHBENZOATE-OCTAPRENYLTRANSFER-RXN, EC 2.5.1.39
   4-hydroxybenzoate + all-trans-octaprenyl diphosphate => 3-octaprenyl-4-hydroxybenzoate + diphosphate  (CCO-CYTOSOL)
   Genes: PP_5318
   Note: BIOCYC: 4OHBENZOATE-OCTAPRENYLTRANSFER-RXN

2. 3-OCTAPRENYL-4-OHBENZOATE-DECARBOX-RXN, EC 4.1.1.98
   3-octaprenyl-4-hydroxybenzoate + H+ => 2-octaprenylphenol + CO2  (CCO-CYTOSOL)
   Genes: PP_5213
   Note: BIOCYC: 3-OCTAPRENYL-4-OHBENZOATE-DECARBOX-RXN

3. 2-OCTAPRENYLPHENOL-HYDROX-RXN, EC 1.14.13.-
   2-octaprenylphenol + NADPH + oxygen + H+ => 3-(all-trans-octaprenyl)benzene-1,2-diol + NADP+ + H2O  (CCO-CYTOSOL)
   Genes: PP_5013
   Note: BIOCYC: 2-OCTAPRENYLPHENOL-HYDROX-RXN

4. 2-OCTAPRENYL-6-OHPHENOL-METHY-RXN, EC 2.1.1.222
   3-(all-trans-octaprenyl)benzene-1,2-diol + S-adenosyl-L-methionine => 2-methoxy-6-(all-trans-octaprenyl)phenol + S-adenosyl-L-homocysteine + H+  (CCO-CYTOSOL)
   Genes: PP_1765
   Note: BIOCYC: 2-OCTAPRENYL-6-OHPHENOL-METHY-RXN

5. 2-OCTAPRENYL-6-METHOXYPHENOL-HYDROX-RXN, EC 1.14.13.-
   2-methoxy-6-(all-trans-octaprenyl)phenol + NADPH + oxygen + H+ => 2-methoxy-6-all trans-octaprenyl-1,4-benzoquinol + NADP+ + H2O  (CCO-CYTOSOL)
   Genes: PP_5199
   Note: BIOCYC: 2-OCTAPRENYL-6-METHOXYPHENOL-HYDROX-RXN

6. 2-OCTAPRENYL-METHOXY-BENZOQ-METH-RXN, EC 2.1.1.201
   2-methoxy-6-all trans-octaprenyl-1,4-benzoquinol + S-adenosyl-L-methionine => 6-methoxy-3-methyl-2-all-trans-octaprenyl-1,4-benzoquinol + S-adenosyl-L-homocysteine + H+  (CCO-CYTOSOL)
   Genes: PP_5011
   Note: BIOCYC: 2-OCTAPRENYL-METHOXY-BENZOQ-METH-RXN

7. 2-octaprenyl-3-methyl-6-methoxy-1,4-benzoquinol hydroxylase, EC 1.14.99.-
   6-methoxy-3-methyl-2-all-trans-octaprenyl-1,4-benzoquinol + a reduced electron acceptor + oxygen => 3-demethylubiquinol-8 + an oxidized electron acceptor + H2O  (CCO-CYTOSOL)
   Note: BIOCYC: OCTAPRENYL-METHYL-METHOXY-BENZOQ-OH-RXN

8. 3-Dimethylubiquinonol 3-methyltransferase, EC 2.1.1.64
   3-demethylubiquinol-8 + S-adenosyl-L-methionine => ubiquinol-8 + S-adenosyl-L-homocysteine + H+  (CCO-CYTOSOL)
   Genes: PP_1765
   Note: BIOCYC: DHHB-METHYLTRANSFER-RXN

Genes: PP_1765, PP_5318, PP_5213, PP_5199, PP_5013, PP_5011

Subsystem: ubiquinol-8 biosynthesis (prokaryotic)